bin41.mdl (vicru93/Community-scale-metabolic-modelling-in-AD): Propanoate metabolism
Organism: an organism or community that the file does not name
6 reactions and 12 genes.
The model file names no subsystems; reactions are grouped by the subsystem or pathway that their identifiers have in BiGG, VMH, KEGG or MetaCyc, so a group may be only a fragment of its pathway.

1. (S)-methylmalonyl-CoA carboxy-lyase (propanoyl-CoA-forming) (rxn00672_c0), EC 4.1.1.41, 7.2.4.3, 4.1.1.94
   H+ + D-methylmalonyl-CoA => CO2 + Propionyl-CoA  (cytosol)
   Genes: bin41_SPAdes_re-assembly_contigs.fa_assembly.RAST.CDS.1104 and bin41_SPAdes_re-assembly_contigs.fa_assembly.RAST.CDS.1107_mRNA and bin41_SPAdes_re-assembly_contigs.fa_assembly.RAST.CDS.1107

2. propanoyl-CoA:formate C-propanoyltransferase (rxn04794_c0), EC 2.3.1.-, 2.3.1.54
   Formate + Propionyl-CoA => CoA + 2-Oxobutyrate  (cytosol)

3. 2-oxobutanoate:ferredoxin 2-oxidoreductase (CoA-propanoylating) (rxn14178_c0), EC 1.2.7.2, 1.2.7.1
   CoA + 2-Oxobutyrate + 2 Oxidizedferredoxin => CO2 + H+ + Propionyl-CoA + 2 Reducedferredoxin  (cytosol)
   Genes: bin41_SPAdes_re-assembly_contigs.fa_assembly.RAST.CDS.1983 and bin41_SPAdes_re-assembly_contigs.fa_assembly.RAST.CDS.1983_mRNA

4. glycerone-phosphate phosphate-lyase (methylglyoxal-forming) (rxn00748_c0), EC 4.2.3.3
   Glycerone-phosphate => Phosphate + 2-Oxopropanal  (cytosol)
   Genes: bin41_SPAdes_re-assembly_contigs.fa_assembly.RAST.CDS.1388 and bin41_SPAdes_re-assembly_contigs.fa_assembly.RAST.CDS.1388_mRNA

5. Propane-1,3-diol:NAD+ 1-oxidoreductase (rxn01710_c0), EC 1.1.1.1, 1.1.1.202
   NADH + H+ + Propanal <=> NAD + Optal  (cytosol)
   Genes: bin41_SPAdes_re-assembly_contigs.fa_assembly.RAST.CDS.1631

6. Acetoacetyl-CoA:acetate CoA-transferase (rxn00990_c0), EC 2.8.3.-, 2.8.3.8
   Acetate + Acetoacetyl-CoA => Acetyl-CoA + Acetoacetate  (cytosol)
   Genes: bin41_SPAdes_re-assembly_contigs.fa_assembly.RAST.CDS.543_mRNA and bin41_SPAdes_re-assembly_contigs.fa_assembly.RAST.CDS.543 and bin41_SPAdes_re-assembly_contigs.fa_assembly.RAST.CDS.552_mRNA and bin41_SPAdes_re-assembly_contigs.fa_assembly.RAST.CDS.552

Genes: bin41_SPAdes_re-assembly_contigs.fa_assembly.RAST.CDS.1104, bin41_SPAdes_re-assembly_contigs.fa_assembly.RAST.CDS.1107_mRNA, bin41_SPAdes_re-assembly_contigs.fa_assembly.RAST.CDS.1107, bin41_SPAdes_re-assembly_contigs.fa_assembly.RAST.CDS.1388, bin41_SPAdes_re-assembly_contigs.fa_assembly.RAST.CDS.1388_mRNA, bin41_SPAdes_re-assembly_contigs.fa_assembly.RAST.CDS.1631, bin41_SPAdes_re-assembly_contigs.fa_assembly.RAST.CDS.543_mRNA, bin41_SPAdes_re-assembly_contigs.fa_assembly.RAST.CDS.543, bin41_SPAdes_re-assembly_contigs.fa_assembly.RAST.CDS.552_mRNA, bin41_SPAdes_re-assembly_contigs.fa_assembly.RAST.CDS.552, bin41_SPAdes_re-assembly_contigs.fa_assembly.RAST.CDS.1983, bin41_SPAdes_re-assembly_contigs.fa_assembly.RAST.CDS.1983_mRNA